# Cardiolipin Biosynthesis CL(18:1(9Z)/18:1(9Z)/18:3(9Z,12Z,15Z)/22:1(13Z)) (SMP0099362, PW100385)

Organism: Drosophila melanogaster
Category: Metabolic

## Summary
Cardiolipin (CL) is an important component of the inner mitochondrial membrane where it constitutes about 20% of the total lipid composition. It is essential for the optimal function of numerous enzymes that are involved in mitochondrial energy metabolism (Wikipedia). Cardiolipin biosynthesis occurs mainly in the mitochondria, but there also exists an alternative synthesis route for CDP-diacylglycerol that takes place in the endoplasmic reticulum. This second route may supplement this pathway. All membrane-localized enzymes are coloured dark green in the image. First, dihydroxyacetone phosphate (or glycerone phosphate) from glycolysis is used by the cytosolic enzyme glycerol-3-phosphate dehydrogenase [NAD(+)] to synthesize sn-glycerol 3-phosphate. Second, the mitochondrial outer membrane enzyme glycerol-3-phosphate acyltransferase esterifies an acyl-group to the sn-1 position of sn-glycerol 3-phosphate to form 1-acyl-sn-glycerol 3-phosphate (lysophosphatidic acid or LPA). Third, the enzyme 1-acyl-sn-glycerol-3-phosphate acyltransferase converts LPA into phosphatidic acid (PA or 1,2-diacyl-sn-glycerol 3-phosphate) by esterifying an acyl-group to the sn-2 position of the glycerol backbone. PA is then transferred to the inner mitochondrial membrane to continue cardiolipin synthesis. Fourth, magnesium-dependent phosphatidate cytidylyltransferase catalyzes the conversion of PA into CDP-diacylglycerol. Fifth, CDP-diacylglycerol--glycerol-3-phosphate 3-phosphatidyltransferase synthesizes phosphatidylglycerophosphate (PGP). Sixth, phosphatidylglycerophosphatase and protein-tyrosine phosphatase dephosphorylates PGP to form phosphatidylglycerol (PG). Last, cardiolipin synthase catalyzes the synthesis of cardiolipin by transferring a phosphatidyl group from a second CDP-diacylglycerol to PG. It requires a divalent metal cation cofactor.

## Reactions
1. NADH + Dihydroxyacetone phosphate + Hydrogen Ion => NAD + Glycerol 3-phosphate; enzyme: Glycerol-3-phosphate dehydrogenase [NAD(+)], cytoplasmic (Gpdh)
2. Oleoyl-CoA + Glycerol 3-phosphate => Coenzyme A + LPA(18:1(9Z)/0:0); enzyme: BcDNA.GH07066 (mino)
3. LPA(18:1(9Z)/0:0) + Oleoyl-CoA => Coenzyme A + PA(18:1(9Z)/18:1(9Z)); enzyme: 1-acyl-sn-glycerol-3-phosphate acyltransferase (Agpat1)
4. Transport: PA(18:1(9Z)/18:1(9Z)) [Mitochondrial Outer Membrane] => PA(18:1(9Z)/18:1(9Z)) [Mitochondrial Inner Membrane]
5. Cytidine triphosphate + PA(18:1(9Z)/18:1(9Z)) => CDP-DG(18:1(9Z)/18:1(9Z)) + Pyrophosphate; enzyme: Phosphatidate cytidylyltransferase (CdsA-RA); EC 2.7.7.41
6. CDP-DG(18:1(9Z)/18:1(9Z)) + Glycerol 3-phosphate => Cytidine monophosphate + PGP(18:1(9Z)/18:1(9Z)); enzyme: CDP-diacylglycerol--glycerol-3-phosphate 3-phosphatidyltransferase (PL D); EC 2.7.8.5
7. Water + PGP(18:1(9Z)/18:1(9Z)) => PG(18:1(9Z)/18:1(9Z)) + Phosphate; enzyme: Phosphatidylglycerophosphatase and protein-tyrosine phosphatase 1 (PTPMT1)
8. CDP-DG(18:3(9Z,12Z,15Z)/22:1(13Z)) + PG(18:1(9Z)/18:1(9Z)) => Cytidine monophosphate + CL(18:1(9Z)/18:1(9Z)/18:3(9Z,12Z,15Z)/22:1(13Z)); enzyme: Probable cardiolipin synthase (CMP-forming) (CLS)

## Linked pathways
Glycolysis via Dihydroxyacetone phosphate

## Proteins
Phosphatidate cytidylyltransferase (CdsA-RA, B6IDT4); BcDNA.GH07066 (mino, Q9Y137); 1-acyl-sn-glycerol-3-phosphate acyltransferase (Agpat1, Q9VYJ4); Glycerol-3-phosphate dehydrogenase [NAD(+)], cytoplasmic (Gpdh, Q9VML0); CDP-diacylglycerol--glycerol-3-phosphate 3-phosphatidyltransferase (PL D, Q9VE36); Phosphatidylglycerophosphatase and protein-tyrosine phosphatase 1 (PTPMT1, Q9VCI6); Probable cardiolipin synthase (CMP-forming) (CLS, Q9VBN4)

## Metabolites
CDP-DG(18:1(9Z)/18:1(9Z)); CDP-DG(18:3(9Z,12Z,15Z)/22:1(13Z)); CL(18:1(9Z)/18:1(9Z)/18:3(9Z,12Z,15Z)/22:1(13Z)); Coenzyme A; Cytidine monophosphate; Cytidine triphosphate; Dihydroxyacetone phosphate; Glycerol 3-phosphate; Hydrogen Ion; LPA(18:1(9Z)/0:0); NAD; NADH; Oleoyl-CoA; PA(18:1(9Z)/18:1(9Z)); PG(18:1(9Z)/18:1(9Z)); PGP(18:1(9Z)/18:1(9Z)); Phosphate; Pyrophosphate; Water